Escherichia coli str. K-12 substr. MG1655 (brsynth/rpExtractSink): metacyc:pyruvate fermentation to acetate IV
Organism: Escherichia coli K-12
3 reactions and 11 genes.
The model file names no subsystems; reactions are grouped by the subsystem or pathway that their identifiers have in BiGG, VMH, KEGG or MetaCyc, so a group may be only a fragment of its pathway.

reaction | equation | compartment | EC | gene rule | PMID
R3E60B554 | acetate + ATP <=> acetyl phosphate + ADP | cytoplasm | 2.7.2.1, 2.7.2.15 | ACKA_ECOLI or PURT_ECOLI or TDCD_ECOLI | -
REA1C9317 | CoA + acetyl phosphate <=> acetyl-CoA + phosphate | cytoplasm | 2.3.1.8 | EUTD_ECOLI or PTA_ECOLI | -
R9794A35C | CoA + pyruvate => acetyl-CoA + formate | cytoplasm | 2.3.1.54 | (GRCA_ECOLI and PFLA_ECOLI and PFLB_ECOLI) or (PFLA_ECOLI and PFLB_ECOLI) or (PFLA_ECOLI and TDCE_ECOLI) or (PFLC_ECOLI and PFLD_ECOLI) | -